490.6 (emmamglass/Bacterial_Pathogens_GENRE_Database): Phenylalanine, tyrosine and tryptophan biosynthesis
Organism: Neisseria sicca
19 reactions and 22 genes.
The model file names no subsystems; reactions are grouped by the subsystem or pathway that their identifiers have in BiGG, VMH, KEGG or MetaCyc, so a group may be only a fragment of its pathway.
Gene identifiers with a prefix, such as nsi:A6J88_13390, appear to be sequence matches in KEGG and can belong to other species.

- Pretyrosine + H+ => L-Phenylalanine + H2O + CO2 in the cytosol. L-Arogenate hydro-lyase (decarboxylating) (EC 4.2.1.51, 4.2.1.91), encoded by nsi:A6J88_13390 or bbay:A4V04_08065 or dho:Dia5BBH33_14200.
- Shikimate + NADP <=> NADPH + H+ + 3-Dehydroshikimate in the cytosol. Shikimate 5-Dehydrogenase (EC 1.1.1.25, 1.1.1.282), encoded by nsi:A6J88_13765 or ptp:RCA23_c30470.
- 5-Dehydroquinate <=> 3-Dehydroshikimate + H2O in the cytosol. 3-DEHYDROQUINATE-DEHYDRATASE-RXN (EC 4.2.1.10), encoded by nsi:A6J88_08075.
- H2O + Phosphoenolpyruvate + D-Erythrose4-phosphate => Phosphate + DAHP in the cytosol. Dahpsyn-Rxn.N (EC 2.5.1.54, 4.1.2.15), encoded by nsi:A6J88_06890 or nsi:A6J88_05685.
- DAHP => Phosphate + 5-Dehydroquinate in the cytosol. 3-Dehydroquinate-Synthase-Rxn.D (EC 4.2.3.4), encoded by nsi:A6J88_04940.
- Oxaloacetate + Pretyrosine <=> L-Aspartate + Prephenate in the cytosol. L-arogenate:2-oxoglutarate aminotransferase (EC 2.6.1.57, 2.6.1.78), encoded by nsi:A6J88_06310.
- Prephenate + H+ => Phenylpyruvate + H2O + CO2 in the cytosol. Prephenate Dehydratase (EC 4.2.1.51, 4.2.1.91), encoded by nsi:A6J88_13390 or bbay:A4V04_08065 or dho:Dia5BBH33_14200.
- NAD + Prephenate => NADH + CO2 + p-hydroxyphenylpyruvate in the cytosol. Prephenate Dehydrogenase (EC 1.3.1.12), encoded by nsi:A6J88_05965.
- ATP + Shikimate <=> ADP + H+ + 3-phosphoshikimate in the cytosol. ATP:shikimate 3-phosphotransferase (EC 2.7.1.71), encoded by nsi:A6J88_04935.
- 3-phosphoshikimate + Phosphoenolpyruvate => Phosphate + 5-O--1-Carboxyvinyl-3-phosphoshikimate in the cytosol. 3-Phosphoshikimate 1-Carboxyvinyltransferase (EC 2.5.1.19), encoded by nsi:A6J88_09400.
- 5-O--1-Carboxyvinyl-3-phosphoshikimate => Phosphate + Chorismate in the cytosol. Chorismate Synthase (EC 4.2.3.5), encoded by nsi:A6J88_12885.
- Chorismate => Prephenate in the cytosol. Chorismate Mutase (EC 5.4.99.5), encoded by nsi:A6J88_13390.
- L-Glutamine + Chorismate => Pyruvate + L-Glutamate + H+ + Anthranilate in the cytosol. ANS (EC 4.1.3.27), encoded by nsi:A6J88_09405 or nsi:A6J88_10530.
- Anthranilate + PRPP => N-5-phosphoribosyl-anthranilate + PPi + H+ in the cytosol. ANPRT (EC 2.4.2.18), encoded by nsi:A6J88_10525 or daa:AKL17_1428.
- N-5-phosphoribosyl-anthranilate <=> 1-(2-carboxyphenylamino)-1-deoxyribulose 5-phosphate in the cytosol. Pra Isomerase (EC 5.3.1.24), encoded by nsi:A6J88_00125.
- 1-(2-carboxyphenylamino)-1-deoxyribulose 5-phosphate + H+ => H2O + CO2 + Indoleglycerol phosphate in the cytosol. 1-(2-Carboxyphenylamino)-1-deoxy-D-ribulose-5-phosphate (EC 4.1.1.48), encoded by nsi:A6J88_02455.
- Indoleglycerol phosphate <=> indol + Glyceraldehyde3-phosphate in the cytosol. (1S,2R)-1-C-(Indol-3-Yl)Glycerol 3-Phosphate D-Glyceraldehyde-3-Phosphate-Lyase (EC 4.1.2.8, 4.2.1.20), encoded by nsi:A6J88_13665 or nsi:A6J88_07065.
- L-Serine + indol => L-Tryptophan + H2O in the cytosol. L-Serine hydro-lyase (adding indoleglycerol-phosphate) (EC 4.2.1.122, 4.2.1.20), encoded by nsi:A6J88_13665 or nsi:A6J88_07065.
- NH3 + Chorismate => H2O + Pyruvate + H+ + Anthranilate in the cytosol. Chorismate Pyruvate-Lyase (Amino-Accepting; Anthranilate-Forming) (EC 4.1.3.27), encoded by nsi:A6J88_09405 or nsi:A6J88_10530.

Genes: nsi:A6J88_08075, nsi:A6J88_13665, nsi:A6J88_07065, nsi:A6J88_13390, bbay:A4V04_08065, dho:Dia5BBH33_14200, nsi:A6J88_12885, nsi:A6J88_13765, ptp:RCA23_c30470, nsi:A6J88_10525, daa:AKL17_1428, nsi:A6J88_04940, nsi:A6J88_09400, nsi:A6J88_06890, nsi:A6J88_05685, nsi:A6J88_09405, nsi:A6J88_10530, nsi:A6J88_06310, nsi:A6J88_02455, nsi:A6J88_05965, nsi:A6J88_00125, nsi:A6J88_04935